One subsystem of halo_metacycmodel_60 (Halo-GEM), a genome-scale metabolic model of an organism that the file does not name: 5 reactions and 5 genes.

reaction | equation | compartment | EC | gene rule | PMID
GTP pyrophosphokinase | ATP + GTP => AMP + pppGpp | system | 2.7.6.5 | g0272 | -
guanosine 3'-diphosphate 5'-triphosphate 3'-diphosphatase | pppGpp + H2O => GTP + diphosphate + H+ | system | 3.1.7.2 | g1857 or g1858 | 365225
GDP diphosphokinase;GDP pyrophosphokinase | ATP + GDP => AMP + ppGpp | system | 2.7.6.5 | g0272 or g1857 or g1858 | -
guanosine-3',5'-bis(diphosphate) 3'-diphosphatase | ppGpp + H2O => GDP + diphosphate + H+ | system | 3.1.7.2 | g1857 or g1858 | -
GDP kinase | ATP + GDP => ADP + GTP | system | 2.7.4.6 | g1134 or g2611 | -

Subsystem: ppGpp biosynthesis